Biotin metabolism in Agathobacter rectalis ATCC 33656
Subsystem of 515619.6 (emmamglass/PATHGENN), a genome-scale metabolic model of Agathobacter rectalis ATCC 33656. It holds 3 reactions and 3 genes.
The model file names no subsystems; reactions are grouped by the subsystem or pathway that their identifiers have in BiGG, VMH, KEGG or MetaCyc, so a group may be only a fragment of its pathway.
Gene identifiers with a prefix, such as tci:A7K98_06405, appear to be sequence matches in KEGG and can belong to other species.

reaction | equation | compartment | EC | gene rule | PMID
rxn16385_c: S-Adenosyl-L-Methionine:Malonyl-Coa O-Methyltransferase | Malonyl-CoA + S-Adenosyl-L-methionine <-> Malonyl-CoA methyl ester + S-Adenosyl-homocysteine | cytosol | 2.1.1.197 | tci:A7K98_06405 | -
rxn00792_c: Biotin:CoA ligase (AMP-forming) | BIOT + ATP -> Biotinyl-5-AMP + PPi | cytosol | 6.2.1.11, 6.3.4.10, 6.3.4.11 | wci:WS105_0555 or ere:EUBREC_0058 | -
rxn06864_c: Biotinyl-5'-AMP:apo-[carboxylase] ligase (AMP-forming) | Apo-[carboxylase] + Biotinyl-5-AMP <-> Holo-[carboxylase] + AMP + 2 H+ | cytosol | 6.3.4.10, 6.3.4.11, 6.3.4.15 | wci:WS105_0555 or ere:EUBREC_0058 | -